Pathway: Biosynthesis of cofactors - Treponema socranskii subsp. buccale
KEGG pathway tsk01240
Organism: Treponema socranskii subsp. buccale (Prokaryotes > Bacteria > Spirochaetota > Treponema)
Projected from a reference pathway through KEGG orthologs, so not all of it need apply to this organism.
Class: Pathway map

C1-unit interconversion, prokaryotes (module M00140, complete in this genome)
1. Tetrahydrofolate => 5,10-Methylenetetrahydrofolate. 5,10-Methylenetetrahydrofolate + Glycine + H2O <=> Tetrahydrofolate + L-Serine (R00945, EC 2.1.2.1). Catalysed by glycine hydroxymethyltransferase: HRI97_10325.
2. 5,10-Methylenetetrahydrofolate <=> 5,10-Methenyltetrahydrofolate. 5,10-Methylenetetrahydrofolate + NADP+ <=> 5,10-Methenyltetrahydrofolate + NADPH (R01220, EC 1.5.1.5). Catalysed by methylenetetrahydrofolate dehydrogenase (NADP+) / methenyltetrahydrofolate cyclohydrolase: folD (HRI97_09850).
3. 5,10-Methenyltetrahydrofolate <=> 10-Formyltetrahydrofolate. 5,10-Methenyltetrahydrofolate + H2O <=> 10-Formyltetrahydrofolate + H+ (R01655, EC 3.5.4.9). Catalysed by methylenetetrahydrofolate dehydrogenase (NADP+) / methenyltetrahydrofolate cyclohydrolase: folD.
4. 10-Formyltetrahydrofolate => Tetrahydrofolate. Tetrahydrofolate + Formate + ATP <=> ADP + Orthophosphate + 10-Formyltetrahydrofolate (R00943, EC 6.3.4.3). Catalysed by formate--tetrahydrofolate ligase: HRI97_05075.

Pimeloyl-ACP biosynthesis, BioC-BioH pathway, malonyl-ACP => pimeloyl-ACP (module M00572, partly present)
1. Malonyl-[acyl-carrier protein] => Malonyl-[acp] methyl ester. Reaction R09543. No gene is listed for this step.
2. Malonyl-[acp] methyl ester => 3-Ketoglutaryl-[acp] methyl ester. Malonyl-[acp] methyl ester + Malonyl-[acyl-carrier protein] <=> 3-Ketoglutaryl-[acp] methyl ester + CO2 + Acyl-carrier protein (R10115, EC 2.3.1.179, 2.3.1.41). Catalysed by 3-oxoacyl-[acyl-carrier-protein] synthase I: HRI97_11720; 3-oxoacyl-[acyl-carrier-protein] synthase II: fabF (HRI97_01110), fabF (HRI97_08205), HRI97_11705.
3. 3-Ketoglutaryl-[acp] methyl ester => 3-Hydroxyglutaryl-[acp] methyl ester. 3-Ketoglutaryl-[acp] methyl ester + NADPH + H+ <=> 3-Hydroxyglutaryl-[acp] methyl ester + NADP+ (R10116, EC 1.1.1.100). Catalysed by 3-oxoacyl-[acyl-carrier protein] reductase: fabG (HRI97_11710).
4. 3-Hydroxyglutaryl-[acp] methyl ester => Enoylglutaryl-[acp] methyl ester. 3-Hydroxyglutaryl-[acp] methyl ester <=> Enoylglutaryl-[acp] methyl ester + H2O (R10117, EC 4.2.1.59). Catalysed by 3-hydroxyacyl-[acyl-carrier-protein] dehydratase: fabZ (HRI97_01115).
5. Enoylglutaryl-[acp] methyl ester => Glutaryl-[acp] methyl ester. Reaction R10118. No gene is listed for this step.
6. Glutaryl-[acp] methyl ester => 3-Ketopimeloyl-[acp] methyl ester. Glutaryl-[acp] methyl ester + Malonyl-[acyl-carrier protein] <=> 3-Ketopimeloyl-[acp] methyl ester + CO2 + Acyl-carrier protein (R10119, EC 2.3.1.179, 2.3.1.41). Catalysed by 3-oxoacyl-[acyl-carrier-protein] synthase I: HRI97_11720; 3-oxoacyl-[acyl-carrier-protein] synthase II: fabF, HRI97_11705.
7. 3-Ketopimeloyl-[acp] methyl ester => 3-Hydroxypimeloyl-[acp] methyl ester. 3-Ketopimeloyl-[acp] methyl ester + NADPH + H+ <=> 3-Hydroxypimeloyl-[acp] methyl ester + NADP+ (R10120, EC 1.1.1.100). Catalysed by 3-oxoacyl-[acyl-carrier protein] reductase: fabG.
8. 3-Hydroxypimeloyl-[acp] methyl ester => Enoylpimeloyl-[acp] methyl ester. 3-Hydroxypimeloyl-[acp] methyl ester <=> Enoylpimeloyl-[acp] methyl ester + H2O (R10121, EC 4.2.1.59). Catalysed by 3-hydroxyacyl-[acyl-carrier-protein] dehydratase: fabZ.
9. Enoylpimeloyl-[acp] methyl ester => Pimeloyl-[acyl-carrier protein] methyl ester. Reaction R10122. No gene is listed for this step.
10. Pimeloyl-[acyl-carrier protein] methyl ester => Pimeloyl-[acyl-carrier protein]. Reaction R09725. No gene is listed for this step.

Adenine ribonucleotide biosynthesis, IMP => ADP,ATP (module M00049, partly present)
1. IMP => N6-(1,2-Dicarboxyethyl)-AMP. GTP + IMP + L-Aspartate <=> GDP + Orthophosphate + N6-(1,2-Dicarboxyethyl)-AMP (R01135, EC 6.3.4.4). Catalysed by adenylosuccinate synthase: purA (HRI97_09950).
2. N6-(1,2-Dicarboxyethyl)-AMP => AMP. N6-(1,2-Dicarboxyethyl)-AMP <=> Fumarate + AMP (R01083, EC 4.3.2.2). Catalysed by adenylosuccinate lyase: HRI97_01380.
3. AMP => ADP. ATP + AMP <=> 2 ADP (R00127, EC 2.7.4.3). Catalysed by adenylate kinase: HRI97_08680.
4. ADP => ATP. Reaction R00331. No gene is listed for this step.

Pyrimidine ribonucleotide biosynthesis, UMP => UDP/UTP,CDP/CTP (module M00052, partly present)
1. UMP <=> UDP. ATP + UMP <=> ADP + UDP (R00158, EC 2.7.4.22). Catalysed by uridylate kinase: HRI97_01670.
2. UDP <=> UTP. Reaction R00156. No gene is listed for this step.
3. UTP => CTP. ATP + UTP + Ammonia <=> ADP + Orthophosphate + CTP (R00571, EC 6.3.4.2). Catalysed by CTP synthase: HRI97_05000, HRI97_11055. Alternatively: ATP + UTP + L-Glutamine + H2O <=> ADP + Orthophosphate + CTP + L-Glutamate (R00573, EC 6.3.4.2). Catalysed by CTP synthase: HRI97_05000, HRI97_11055.
4. CTP <=> CDP. Reaction R00570. No gene is listed for this step.

Further reactions
  L-Glutamate => L-Glutamyl-tRNA(Glu). tRNA(Glu) + L-Glutamate + ATP <=> L-Glutamyl-tRNA(Glu) + Diphosphate + AMP (R05578, EC 6.1.1.17). Catalysed by glutamyl-tRNA synthetase: HRI97_01080.
  Adenylyl-[sulfur-carrier protein] => Thiocarboxy-[sulfur-carrier protein]. [Enzyme]-S-sulfanylcysteine + Adenylyl-[sulfur-carrier protein] + Reduced acceptor <=> AMP + Thiocarboxy-[sulfur-carrier protein] + [Enzyme]-cysteine + Acceptor (R07461, EC 2.8.1.4). Catalysed by tRNA uracil 4-sulfurtransferase: thiI (HRI97_08350).
  Nicotinate D-ribonucleotide => Deamino-NAD+. ATP + Nicotinate D-ribonucleotide <=> Diphosphate + Deamino-NAD+ (R03005, EC 2.7.7.18). Catalysed by nicotinate-nucleotide adenylyltransferase: nadD (HRI97_02930).
  Deamino-NAD+ => NAD+. ATP + Deamino-NAD+ + L-Glutamine + H2O <=> AMP + Diphosphate + NAD+ + L-Glutamate (R00257, EC 6.3.5.1). Catalysed by NAD+ synthase (glutamine-hydrolysing): HRI97_07770.
  D-Fructose 6-phosphate => D-Mannose 6-phosphate. D-Mannose 6-phosphate <=> D-Fructose 6-phosphate (R00772, EC 5.3.1.8). Catalysed by mannose-6-phosphate isomerase: HRI97_03110.
  6-(Hydroxymethyl)-7,8-dihydropterin => Dihydropteroate. 6-(Hydroxymethyl)-7,8-dihydropterin + 4-Aminobenzoate <=> Dihydropteroate + H2O (R03066, EC 2.5.1.15). Catalysed by dihydropteroate synthase: folP (HRI97_08400).
  6-Hydroxymethyl-7,8-dihydropterin diphosphate => Dihydropteroate. 6-Hydroxymethyl-7,8-dihydropterin diphosphate + 4-Aminobenzoate <=> Diphosphate + Dihydropteroate (R03067, EC 2.5.1.15). Catalysed by dihydropteroate synthase: folP.
  Dihydropteroate => Dihydrofolate. ATP + Dihydropteroate + L-Glutamate <=> ADP + Orthophosphate + Dihydrofolate (R02237, EC 6.3.2.12, 6.3.2.17). Catalysed by dihydrofolate synthase / folylpolyglutamate synthase: HRI97_04215.
  beta-D-Glucuronoside => D-Glucuronate. H2O + beta-D-Glucuronoside <=> D-Glucuronate + Alcohol (R01478, EC 3.2.1.31). Catalysed by beta-glucuronidase: HRI97_04370.
  2-Oxo-3-hydroxy-4-phosphobutanoate <=> O-Phospho-4-hydroxy-L-threonine. O-Phospho-4-hydroxy-L-threonine + 2-Oxoglutarate <=> 2-Oxo-3-hydroxy-4-phosphobutanoate + L-Glutamate (R05085, EC 2.6.1.52). Catalysed by phosphoserine aminotransferase: serC (HRI97_02000).
  2-Dehydropantoate => (R)-Pantoate. (R)-Pantoate + NADP+ <=> 2-Dehydropantoate + NADPH + H+ (R02472, EC 1.1.1.169). Catalysed by 2-dehydropantoate 2-reductase: HRI97_00580.
  Pantetheine 4'-phosphate => Dephospho-CoA. ATP + Pantetheine 4'-phosphate <=> Diphosphate + Dephospho-CoA (R03035, EC 2.7.7.3). Catalysed by pantetheine-phosphate adenylyltransferase: coaD (HRI97_05825).
  L-Glutamine => Carbamoyl phosphate. 2 ATP + L-Glutamine + HCO3- + H2O <=> 2 ADP + Orthophosphate + L-Glutamate + Carbamoyl phosphate (R00575, EC 6.3.5.5). Catalysed by carbamoyl-phosphate synthase large subunit: carB (HRI97_11150).
  Carbamoyl phosphate => N-Carbamoyl-L-aspartate. Carbamoyl phosphate + L-Aspartate <=> Orthophosphate + N-Carbamoyl-L-aspartate (R01397, EC 2.1.3.2). Catalysed by aspartate carbamoyltransferase catalytic subunit: pyrB (HRI97_08195); aspartate carbamoyltransferase regulatory subunit: HRI97_08190.
  Orotate + 5-Phospho-alpha-D-ribose 1-diphosphate => Orotidine 5'-phosphate. Orotidine 5'-phosphate + Diphosphate <=> Orotate + 5-Phospho-alpha-D-ribose 1-diphosphate (R01870, EC 2.4.2.10). Catalysed by orotate phosphoribosyltransferase: pyrE (HRI97_12095).
  Orotidine 5'-phosphate => UMP. Orotidine 5'-phosphate <=> UMP + CO2 (R00965, EC 4.1.1.23). Catalysed by orotidine-5'-phosphate decarboxylase: pyrF (HRI97_00715).
  L-Valine <=> 3-Methyl-2-oxobutanoic acid. L-Valine + 2-Oxoglutarate <=> 3-Methyl-2-oxobutanoic acid + L-Glutamate (R01214, EC 2.6.1.42). Catalysed by branched-chain amino acid aminotransferase: HRI97_03700.
  NAD+ => NADP+. ATP + NAD+ <=> ADP + NADP+ (R00104, EC 2.7.1.23). Catalysed by NAD+ kinase: HRI97_06180.
  Tetrahydrofolate <=> THF-L-glutamate. ATP + Tetrahydrofolate + L-Glutamate <=> ADP + Orthophosphate + THF-L-glutamate (R00942, EC 6.3.2.17). Catalysed by dihydrofolate synthase / folylpolyglutamate synthase: HRI97_04215.
  L-Methionine => S-Adenosyl-L-methionine. Orthophosphate + Diphosphate + S-Adenosyl-L-methionine <=> ATP + L-Methionine + H2O (R00177, EC 2.5.1.6). Catalysed by S-adenosylmethionine synthetase: HRI97_01630.
  Nicotinate => Nicotinate D-ribonucleotide. Nicotinate D-ribonucleotide + Diphosphate + ADP + Orthophosphate <=> Nicotinate + 5-Phospho-alpha-D-ribose 1-diphosphate + ATP + H2O + H+ (R01724, EC 6.3.4.21). Catalysed by nicotinate phosphoribosyltransferase: HRI97_07280.
  L-Cysteine => [Enzyme]-S-sulfanylcysteine. [Enzyme]-cysteine + L-Cysteine <=> [Enzyme]-S-sulfanylcysteine + L-Alanine (R07460, EC 2.8.1.7). Catalysed by cysteine desulfurase: HRI97_04405.
  THF-polyglutamate <=> THF-polyglutamate. ATP + THF-polyglutamate(n) + L-Glutamate <=> ADP + Orthophosphate + THF-polyglutamate(n+1) (R04241, EC 6.3.2.17). Catalysed by dihydrofolate synthase / folylpolyglutamate synthase: HRI97_04215.

Other genes on the map
  folK (HRI97_04520): 2-amino-4-hydroxy-6-hydroxymethyldihydropteridine diphosphokinase [K00950; EC 2.7.6.3]

Modules complete in this genome
  C1-unit interconversion, prokaryotes (M00140)
